# Cardiolipin Biosynthesis CL(a-13:0/16:0/21:0/a-21:0) (SMP0234730)

Organism: Homo sapiens
Category: Metabolite Pathway / Metabolic

## Summary
Cardiolipin (CL) is an important component of the inner mitochondrial membrane where it constitutes about 20% of the total lipid composition. It is essential for the optimal function of numerous enzymes that are involved in mitochondrial energy metabolism (Wikipedia). Cardiolipin biosynthesis occurs mainly in the mitochondria, but there also exists an alternative synthesis route for CDP-diacylglycerol that takes place in the endoplasmic reticulum. This second route may supplement this pathway. All membrane-localized enzymes are coloured dark green in the image. First, dihydroxyacetone phosphate (or glycerone phosphate) from glycolysis is used by the cytosolic enzyme glycerol-3-phosphate dehydrogenase [NAD(+)] to synthesize sn-glycerol 3-phosphate. Second, the mitochondrial outer membrane enzyme glycerol-3-phosphate acyltransferase esterifies an acyl-group to the sn-1 position of sn-glycerol 3-phosphate to form 1-acyl-sn-glycerol 3-phosphate (lysophosphatidic acid or LPA). Third, the enzyme 1-acyl-sn-glycerol-3-phosphate acyltransferase converts LPA into phosphatidic acid (PA or 1,2-diacyl-sn-glycerol 3-phosphate) by esterifying an acyl-group to the sn-2 position of the glycerol backbone. PA is then transferred to the inner mitochondrial membrane to continue cardiolipin synthesis. Fourth, magnesium-dependent phosphatidate cytidylyltransferase catalyzes the conversion of PA into CDP-diacylglycerol. Fifth, CDP-diacylglycerol--glycerol-3-phosphate 3-phosphatidyltransferase synthesizes phosphatidylglycerophosphate (PGP). Sixth, phosphatidylglycerophosphatase and protein-tyrosine phosphatase dephosphorylates PGP to form phosphatidylglycerol (PG). Last, cardiolipin synthase catalyzes the synthesis of cardiolipin by transferring a phosphatidyl group from a second CDP-diacylglycerol to PG. It requires a divalent metal cation cofactor.

## Reactions among these elements
1. Dihydroxyacetone phosphate + NADH => Glycerol 3-phosphate + NAD; catalysed by Glycerol-3-phosphate dehydrogenase [NAD(+)], cytoplasmic (GPD1)
2. Anteisotridecanoyl-CoA + Glycerol 3-phosphate => Coenzyme A + LysoPA(a-13:0/0:0); catalysed by Glycerol-3-phosphate acyltransferase (GPAM)

## Proteins
Glycerol-3-phosphate dehydrogenase [NAD(+)], cytoplasmic (GPD1, P21695); 1-Acyl-sn-glycerol-3-phosphate acyltransferase epsilon (AGPAT5, Q9NUQ2); Phosphatidate cytidylyltransferase 2 (CDS2, O95674); CDP-diacylglycerol--glycerol-3-phosphate 3-phosphatidyltransferase, mitochondrial (PGS1, Q32NB8); Phosphatidylglycerophosphatase and protein-tyrosine phosphatase 1 (PTPMT1, Q8WUK0); Cardiolipin synthase (CRLS1, Q9UJA2); Glycerol-3-phosphate acyltransferase

## Genes in the diagram
GPAM

## Metabolites
Anteisotridecanoyl-CoA; Coenzyme A; Cytidine monophosphate; Cytidine triphosphate; Dihydroxyacetone phosphate; Glycerol 3-phosphate; Hydrogen Ion; LysoPA(a-13:0/0:0); NAD; NADH; PG(16:0/16:0); Phosphate; Pyrophosphate; Water

## References
PMID 16678169, PMID 21173190, PMID 22409430, PMID 16460752, PMID 24549054, PMID 7772607, PMID 14702039, PMID 17974005